ecYeast9-integrated (HanhanXioyoge/ECOMAP): Transport (part 33 of 38)
Organism: Saccharomyces cerevisiae S288C
5252 reactions and 573 genes.
The model file names no subsystems; reactions are grouped by the subsystem or pathway that their identifiers have in BiGG, VMH, KEGG or MetaCyc, so a group may be only a fragment of its pathway.

4002. nicotinamide-nucleotide adenylyltransferase, EC 2.7.7.1, 2.7.7.18
   ATP [nucleus] + H+ [nucleus] + NMN [nucleus] + 0.236338 prot_Q06178 [cytoplasm] => diphosphate [nucleus] + NAD [nucleus]
   Genes: NMA1 [YLR328W]

4003. NMN transport (reversible)
   NMN [nucleus] => NMN [cytoplasm]

4004. NMN transport
   NMN [cytoplasm] => NMN [peroxisome]

4005. NAD kinase, EC 2.7.1.23, 2.7.1.86
   ATP [mitochondrion] + NAD [mitochondrion] + 0.0388986 prot_P32622 [cytoplasm] => ADP [mitochondrion] + H+ [mitochondrion] + NADP(+) [mitochondrion]
   Genes: YEF1 [YEL041W]

4006. NAD kinase, EC 2.7.1.23, 2.7.1.86
   ATP [mitochondrion] + NAD [mitochondrion] + 0.0414014 prot_P21373 [cytoplasm] => ADP [mitochondrion] + H+ [mitochondrion] + NADP(+) [mitochondrion]
   Genes: UTR1 [YJR049C]

4007. NAD kinase, EC 2.7.1.23, 2.7.1.86
   ATP [mitochondrion] + NAD [mitochondrion] + 0.0321965 prot_Q06892 [cytoplasm] => ADP [mitochondrion] + H+ [mitochondrion] + NADP(+) [mitochondrion]
   Genes: POS5 [YPL188W]

4008. NAD nucleosidase nuclear, EC 3.5.1.-
   H2O [nucleus] + NAD [nucleus] + 25.0302 prot_P06700 [cytoplasm] => ADP-ribose [nucleus] + H+ [nucleus] + nicotinamide [nucleus]
   Genes: SIR2 [YDL042C]

4009. ADP-ribose transport (reversible)
   ADP-ribose [nucleus] => ADP-ribose [cytoplasm]

4010. ADP-ribose transport
   ADP-ribose [cytoplasm] => ADP-ribose [nucleus]

4011. nicotinamide diffusion
   nicotinamide [cytoplasm] <=> nicotinamide [nucleus]

4012. NAD nucleosidase nuclear, EC 3.5.1.-
   H2O [nucleus] + NAD [nucleus] + 13.2551 prot_P53688 [cytoplasm] => ADP-ribose [nucleus] + H+ [nucleus] + nicotinamide [nucleus]
   Genes: HST4 [YDR191W]

4013. NAD nucleosidase nuclear, EC 3.5.1.-
   H2O [nucleus] + NAD [nucleus] + 22.2045 prot_P53685 [cytoplasm] => ADP-ribose [nucleus] + H+ [nucleus] + nicotinamide [nucleus]
   Genes: HST1 [YOL068C]

4014. NAD nucleosidase nuclear, EC 3.5.1.-
   H2O [nucleus] + NAD [nucleus] + 13.4537 prot_P53687 [cytoplasm] => ADP-ribose [nucleus] + H+ [nucleus] + nicotinamide [nucleus]
   Genes: HST3 [YOR025W]

4015. NAD nucleosidase nuclear, EC 3.5.1.-
   H2O [nucleus] + NAD [nucleus] + 4.08274 prot_P53686 [cytoplasm] => ADP-ribose [nucleus] + H+ [nucleus] + nicotinamide [nucleus]
   Genes: HST2 [YPL015C]

4016. NADH dehydrogenase, cytosolic/mitochondrial, EC 1.6.5.9
   H+ [cytoplasm] + NADH [cytoplasm] + ubiquinone-6 [mitochondrion] + 0.034255 prot_Q07500 [cytoplasm] => NAD [cytoplasm] + ubiquinol-6 [mitochondrion]
   Genes: NDE2 [YDL085W]

4017. NADH dehydrogenase, cytosolic/mitochondrial, EC 1.6.5.9
   H+ [cytoplasm] + NADH [cytoplasm] + ubiquinone-6 [mitochondrion] + 0.0348744 prot_P40215 [cytoplasm] => NAD [cytoplasm] + ubiquinol-6 [mitochondrion]
   Genes: NDE1 [YMR145C]

4018. NADH kinase mitochondrial, EC 2.7.1.23, 2.7.1.86
   ATP [mitochondrion] + NADH [mitochondrion] + 0.96401 prot_P32622 [cytoplasm] => ADP [mitochondrion] + H+ [mitochondrion] + NADPH [mitochondrion]
   Genes: YEF1 [YEL041W]

4019. NADH kinase mitochondrial, EC 2.7.1.23, 2.7.1.86
   ATP [mitochondrion] + NADH [mitochondrion] + 1.02604 prot_P21373 [cytoplasm] => ADP [mitochondrion] + H+ [mitochondrion] + NADPH [mitochondrion]
   Genes: UTR1 [YJR049C]

4020. NADH kinase mitochondrial, EC 2.7.1.23, 2.7.1.86
   ATP [mitochondrion] + NADH [mitochondrion] + 0.797912 prot_Q06892 [cytoplasm] => ADP [mitochondrion] + H+ [mitochondrion] + NADPH [mitochondrion]
   Genes: POS5 [YPL188W]

4021. NADH:ubiquinone oxidoreductase, EC 1.6.5.9
   H+ [mitochondrion] + NADH [mitochondrion] + ubiquinone-6 [mitochondrion] + 0.0318056 prot_P32340 [cytoplasm] => NAD [mitochondrion] + ubiquinol-6 [mitochondrion]
   Genes: NDI1 [YML120C]

4022. nucleoside diphosphatase, EC 3.6.1.42
   H2O [Golgi] + UDP [Golgi] + 0.00412112 prot_P32621 [cytoplasm] => H+ [Golgi] + phosphate [Golgi] + UMP [Golgi]
   Genes: GDA1 [YEL042W]

4023. nucleoside-diphosphatase (GDP), Golgi, EC 3.6.1.42
   GDP [Golgi] + H2O [Golgi] + 0.00412112 prot_P32621 [cytoplasm] => GMP [Golgi] + H+ [Golgi] + phosphate [Golgi]
   Genes: GDA1 [YEL042W]

4024. GDP-mannose antiport
   GDP-alpha-D-mannose [cytoplasm] + GMP [Golgi] + 0.836021 prot_P40107 [cytoplasm] => GDP-alpha-D-mannose [Golgi] + GMP [cytoplasm]
   Genes: VRG4 [YGL225W]

4025. alpha 1,2-mannosyltransferase, EC 2.4.1.-
   beta-D-mannosyldiacetylchitobiosyldiphosphodolichol [Golgi] + GDP-alpha-D-mannose [Golgi] + H+ [Golgi] + 3.6219 prot_P38131 [cytoplasm] => alpha-D-mannosyl-beta-D-mannosyldiacetylchitobiosyldiphosphodolichol [Golgi] + GDP [Golgi]
   Genes: KTR4 [YBR199W]

4026. alpha 1,2-mannosyltransferase, EC 2.4.1.-
   beta-D-mannosyldiacetylchitobiosyldiphosphodolichol [Golgi] + GDP-alpha-D-mannose [Golgi] + H+ [Golgi] + 3.05275 prot_P38130 [cytoplasm] => alpha-D-mannosyl-beta-D-mannosyldiacetylchitobiosyldiphosphodolichol [Golgi] + GDP [Golgi]
   Genes: KTR3 [YBR205W]

4027. alpha 1,2-mannosyltransferase, EC 2.4.1.-
   beta-D-mannosyldiacetylchitobiosyldiphosphodolichol [Golgi] + GDP-alpha-D-mannose [Golgi] + H+ [Golgi] + 2.72148 prot_P27809 [cytoplasm] => alpha-D-mannosyl-beta-D-mannosyldiacetylchitobiosyldiphosphodolichol [Golgi] + GDP [Golgi]
   Genes: KRE2 [YDR483W]

4028. alpha 1,2-mannosyltransferase, EC 2.4.1.-
   beta-D-mannosyldiacetylchitobiosyldiphosphodolichol [Golgi] + GDP-alpha-D-mannose [Golgi] + H+ [Golgi] + 3.65669 prot_P26725 [cytoplasm] => alpha-D-mannosyl-beta-D-mannosyldiacetylchitobiosyldiphosphodolichol [Golgi] + GDP [Golgi]
   Genes: YUR1 [YJL139C]

4029. alpha 1,2-mannosyltransferase, EC 2.4.1.-
   beta-D-mannosyldiacetylchitobiosyldiphosphodolichol [Golgi] + GDP-alpha-D-mannose [Golgi] + H+ [Golgi] + 4.42167 prot_P33550 [cytoplasm] => alpha-D-mannosyl-beta-D-mannosyldiacetylchitobiosyldiphosphodolichol [Golgi] + GDP [Golgi]
   Genes: KTR2 [YKR061W]

4030. alpha 1,2-mannosyltransferase, EC 2.4.1.-
   beta-D-mannosyldiacetylchitobiosyldiphosphodolichol [Golgi] + GDP-alpha-D-mannose [Golgi] + H+ [Golgi] + 6.1878 prot_P53966 [cytoplasm] => alpha-D-mannosyl-beta-D-mannosyldiacetylchitobiosyldiphosphodolichol [Golgi] + GDP [Golgi]
   Genes: KTR5 [YNL029C]

4031. alpha 1,2-mannosyltransferase, EC 2.4.1.-
   beta-D-mannosyldiacetylchitobiosyldiphosphodolichol [Golgi] + GDP-alpha-D-mannose [Golgi] + H+ [Golgi] + 2.0197 prot_P27810 [cytoplasm] => alpha-D-mannosyl-beta-D-mannosyldiacetylchitobiosyldiphosphodolichol [Golgi] + GDP [Golgi]
   Genes: KTR1 [YOR099W]

4032. alpha 1,2-mannosyltransferase, EC 2.4.1.-
   beta-D-mannosyldiacetylchitobiosyldiphosphodolichol [Golgi] + GDP-alpha-D-mannose [Golgi] + H+ [Golgi] + 7.24986 prot_P54070 [cytoplasm] => alpha-D-mannosyl-beta-D-mannosyldiacetylchitobiosyldiphosphodolichol [Golgi] + GDP [Golgi]
   Genes: KTR6 [YPL053C]

4033. GDP-alpha-D-mannose transport (reversible)
   GDP-alpha-D-mannose [Golgi] + 0.836021 prot_P40107 [cytoplasm] => GDP-alpha-D-mannose [cytoplasm]
   Genes: VRG4 [YGL225W]

4034. GDP-alpha-D-mannose transport
   GDP-alpha-D-mannose [cytoplasm] + 0.836021 prot_P40107 [cytoplasm] => GDP-alpha-D-mannose [Golgi]
   Genes: VRG4 [YGL225W]

4035. GMP transport via proton symport (reversible)
   GMP [cytoplasm] + H+ [cytoplasm] => H+ [extracellular] + GMP [extracellular]

4036. GMP transport via proton symport
   H+ [extracellular] + GMP [extracellular] => GMP [cytoplasm] + H+ [cytoplasm]

4037. ribonucleotide reductase, EC 1.17.4.1
   ADP [nucleus] + H+ [nucleus] + TRX1 [nucleus] + 2.14386 prot_P21524 [cytoplasm] => dADP [nucleus] + H2O [nucleus] + TRX1 disulphide [nucleus]
   Genes: RNR1 [YER070W]

4038. dADP transport (reversible)
   dADP [nucleus] => dADP [cytoplasm]

4039. dADP transport
   dADP [cytoplasm] => dADP [nucleus]

4040. ribonucleotide reductase, EC 1.17.4.1
   ADP [nucleus] + H+ [nucleus] + TRX1 [nucleus] + 0.862511 prot_P49723 [cytoplasm] => dADP [nucleus] + H2O [nucleus] + TRX1 disulphide [nucleus]
   Genes: RNR4 [YGR180C]

4041. ribonucleotide reductase, EC 1.17.4.1
   ADP [nucleus] + H+ [nucleus] + TRX1 [nucleus] + 2.09981 prot_P21672 [cytoplasm] => dADP [nucleus] + H2O [nucleus] + TRX1 disulphide [nucleus]
   Genes: RNR3 [YIL066C]

4042. ribonucleotide reductase, EC 1.17.4.1
   ADP [nucleus] + H+ [nucleus] + TRX1 [nucleus] + 0.993691 prot_P09938 [cytoplasm] => dADP [nucleus] + H2O [nucleus] + TRX1 disulphide [nucleus]
   Genes: RNR2 [YJL026W]

4043. ribonucleotide reductase, EC 1.17.4.1
   GDP [nucleus] + H+ [nucleus] + TRX1 [nucleus] + 2.14386 prot_P21524 [cytoplasm] => dGDP [nucleus] + H2O [nucleus] + TRX1 disulphide [nucleus]
   Genes: RNR1 [YER070W]

4044. dGDP transport (reversible)
   dGDP [nucleus] => dGDP [cytoplasm]

4045. dGDP transport
   dGDP [cytoplasm] => dGDP [nucleus]

4046. ribonucleotide reductase, EC 1.17.4.1
   GDP [nucleus] + H+ [nucleus] + TRX1 [nucleus] + 0.862511 prot_P49723 [cytoplasm] => dGDP [nucleus] + H2O [nucleus] + TRX1 disulphide [nucleus]
   Genes: RNR4 [YGR180C]

4047. ribonucleotide reductase, EC 1.17.4.1
   GDP [nucleus] + H+ [nucleus] + TRX1 [nucleus] + 2.09981 prot_P21672 [cytoplasm] => dGDP [nucleus] + H2O [nucleus] + TRX1 disulphide [nucleus]
   Genes: RNR3 [YIL066C]

4048. ribonucleotide reductase, EC 1.17.4.1
   GDP [nucleus] + H+ [nucleus] + TRX1 [nucleus] + 0.993691 prot_P09938 [cytoplasm] => dGDP [nucleus] + H2O [nucleus] + TRX1 disulphide [nucleus]
   Genes: RNR2 [YJL026W]

4049. sucrose hydrolyzing enzyme, EC 3.2.1.26
   H2O [extracellular] + sucrose [extracellular] + 0.00491084 prot_P00724 [cytoplasm] => D-fructose [extracellular] + D-glucose [extracellular]
   Genes: SUC2 [YIL162W]

4050. taurcholate via ABC system
   ATP [cytoplasm] + H2O [cytoplasm] + taurocholic acid [cytoplasm] + 4.27195 prot_P32386 [cytoplasm] => ADP [cytoplasm] + H+ [cytoplasm] + phosphate [cytoplasm] + taurocholic acid [vacuole]
   Genes: YBT1 [YLL048C]

4051. thiamin diphosphatase, EC 3.1.3.2
   2 H2O [extracellular] + TDP [extracellular] + 0.212468 prot_P24031 [cytoplasm] => H+ [extracellular] + 2 phosphate [extracellular] + thiamine [extracellular]
   Genes: PHO3 [YBR092C]

4052. thiamine transport
   H+ [extracellular] + thiamine [extracellular] + 1.51093 prot_Q05998 [cytoplasm] => H+ [cytoplasm] + thiamine [cytoplasm]
   Genes: THI7 [YLR237W]

4053. thiamine transport
   H+ [extracellular] + thiamine [extracellular] + 1.51746 prot_Q08485 [cytoplasm] => H+ [cytoplasm] + thiamine [cytoplasm]
   Genes: NRT1 [YOR071C]

4054. thiamine transport
   H+ [extracellular] + thiamine [extracellular] + 1.5173 prot_Q08579 [cytoplasm] => H+ [cytoplasm] + thiamine [cytoplasm]
   Genes: THI72 [YOR192C]

4055. thiamin phosphatase, EC 3.1.3.2
   H2O [extracellular] + TMP [extracellular] + 0.01578 prot_P24031 [cytoplasm] => phosphate [extracellular] + thiamine [extracellular]
   Genes: PHO3 [YBR092C]

4056. thioredoxin, EC 1.11.1.15
   H+ [nucleus] + hydrogen peroxide [nucleus] + TRX1 [nucleus] + 0.00325206 prot_P22803 [cytoplasm] + 0.00700104 prot_P40553 [cytoplasm] => 2 H2O [nucleus] + TRX1 disulphide [nucleus]
   Genes: TRX2 [YGR209C] and DOT5 [YIL010W]

4057. thioredoxin, EC 1.11.1.15
   H+ [nucleus] + hydrogen peroxide [nucleus] + TRX1 [nucleus] + 0.00700104 prot_P40553 [cytoplasm] + 0.00326106 prot_P22217 [cytoplasm] => 2 H2O [nucleus] + TRX1 disulphide [nucleus]
   Genes: DOT5 [YIL010W] and TRX1 [YLR043C]

4058. 2-methylbutyl transport
   2-methylbutyl acetate [cytoplasm] => 2-methylbutyl acetate [extracellular]

4059. 4-aminobutyrate transport
   gamma-aminobutyrate [extracellular] + H+ [extracellular] + 1.39731 prot_P32837 [cytoplasm] => gamma-aminobutyrate [cytoplasm] + H+ [cytoplasm]
   Genes: UGA4 [YDL210W]

4060. 4-aminobutyrate transport
   gamma-aminobutyrate [cytoplasm] => gamma-aminobutyrate [mitochondrion]

4061. 4-aminobutyrate transport (reversible)
   gamma-aminobutyrate [mitochondrion] => gamma-aminobutyrate [cytoplasm]

4062. 4-aminobutyrate transport
   gamma-aminobutyrate [extracellular] + H+ [extracellular] + 1.55348 prot_P15380 [cytoplasm] => gamma-aminobutyrate [cytoplasm] + H+ [cytoplasm]
   Genes: PUT4 [YOR348C]

4063. 5-aminolevulinate transport
   5-aminolevulinate [extracellular] + H+ [extracellular] + 1.39731 prot_P32837 [cytoplasm] => 5-aminolevulinate [cytoplasm] + H+ [cytoplasm]
   Genes: UGA4 [YDL210W]

4064. adenine transport
   adenine [extracellular] + H+ [extracellular] + 1.31439 prot_P17064 [cytoplasm] => adenine [cytoplasm] + H+ [cytoplasm]
   Genes: FCY2 [YER056C]

4065. adenine transport
   adenine [cytoplasm] => adenine [mitochondrion]

4066. adenine transport (reversible)
   adenine [mitochondrion] => adenine [cytoplasm]

4067. adenine transport
   adenine [extracellular] + H+ [extracellular] + 1.31098 prot_P40039 [cytoplasm] => adenine [cytoplasm] + H+ [cytoplasm]
   Genes: FCY21 [YER060W]

4068. adenine transport
   adenine [extracellular] + H+ [extracellular] + 1.29465 prot_Q12119 [cytoplasm] => adenine [cytoplasm] + H+ [cytoplasm]
   Genes: FCY22 [YER060W-A]

4069. adenosine transport
   adenosine [extracellular] + H+ [extracellular] + 1.31701 prot_P31381 [cytoplasm] => adenosine [cytoplasm] + H+ [cytoplasm]
   Genes: FUN26 [YAL022C]

4070. ADP/ATP transporter
   ADP [cytoplasm] + ATP [mitochondrion] + 0.777462 prot_P18239 [cytoplasm] => ADP [mitochondrion] + ATP [cytoplasm]
   Genes: PET9 [YBL030C]

4071. ADP/ATP transporter
   ADP [cytoplasm] + ATP [mitochondrion] + 0.752326 prot_P18238 [cytoplasm] => ADP [mitochondrion] + ATP [cytoplasm]
   Genes: AAC3 [YBR085W]

4072. ADP/ATP transporter
   ADP [cytoplasm] + ATP [mitochondrion] + 0.770574 prot_P04710 [cytoplasm] => ADP [mitochondrion] + ATP [cytoplasm]
   Genes: AAC1 [YMR056C]

4073. ADP/ATP transporter (reversible)
   ADP [mitochondrion] + ATP [cytoplasm] + 0.777462 prot_P18239 [cytoplasm] => ADP [cytoplasm] + ATP [mitochondrion]
   Genes: PET9 [YBL030C]

4074. ADP/ATP transporter (reversible)
   ADP [mitochondrion] + ATP [cytoplasm] + 0.752326 prot_P18238 [cytoplasm] => ADP [cytoplasm] + ATP [mitochondrion]
   Genes: AAC3 [YBR085W]

4075. ADP/ATP transporter (reversible)
   ADP [mitochondrion] + ATP [cytoplasm] + 0.770574 prot_P04710 [cytoplasm] => ADP [cytoplasm] + ATP [mitochondrion]
   Genes: AAC1 [YMR056C]

4076. ADP/ATP transporter
   ADP [peroxisome] + ATP [cytoplasm] + H+ [peroxisome] + 0.821296 prot_Q06497 [cytoplasm] => ADP [cytoplasm] + ATP [peroxisome] + H+ [cytoplasm]
   Genes: ANT1 [YPR128C]

4077. allantoate uniport
   allantoate [extracellular] + 1.37421 prot_P15365 [cytoplasm] => allantoate [cytoplasm]
   Genes: DAL5 [YJR152W]

4078. allantoin uniport
   allantoin [extracellular] + 1.62051 prot_Q04895 [cytoplasm] => allantoin [cytoplasm]
   Genes: DAL4 [YIR028W]

4079. ammonia transport
   ammonium [extracellular] + 0.678139 prot_Q12359 [cytoplasm] => ammonium [cytoplasm]
   Genes: ATO3 [YDR384C]

4080. ammonia transport
   ammonium [extracellular] + 1.22407 prot_P40260 [cytoplasm] => ammonium [cytoplasm]
   Genes: MEP1 [YGR121C]

4081. ammonia transport
   ammonium [extracellular] + 1.20598 prot_P41948 [cytoplasm] => ammonium [cytoplasm]
   Genes: MEP2 [YNL142W]

4082. ammonia transport
   ammonium [extracellular] + 1.21251 prot_P53390 [cytoplasm] => ammonium [cytoplasm]
   Genes: MEP3 [YPR138C]

4083. ammonia transport (reversible)
   ammonium [cytoplasm] + 0.678139 prot_Q12359 [cytoplasm] => ammonium [extracellular]
   Genes: ATO3 [YDR384C]

4084. ammonia transport (reversible)
   ammonium [cytoplasm] + 1.22407 prot_P40260 [cytoplasm] => ammonium [extracellular]
   Genes: MEP1 [YGR121C]

4085. ammonia transport (reversible)
   ammonium [cytoplasm] + 1.20598 prot_P41948 [cytoplasm] => ammonium [extracellular]
   Genes: MEP2 [YNL142W]

4086. ammonia transport (reversible)
   ammonium [cytoplasm] + 1.21251 prot_P53390 [cytoplasm] => ammonium [extracellular]
   Genes: MEP3 [YPR138C]

4087. AMP/ATP transporter
   AMP [peroxisome] + ATP [cytoplasm] + H+ [peroxisome] + 0.821296 prot_Q06497 [cytoplasm] => AMP [cytoplasm] + ATP [peroxisome] + H+ [cytoplasm]
   Genes: ANT1 [YPR128C]

4088. biotin uptake
   biotin [extracellular] + H+ [extracellular] + 1.56014 prot_P53241 [cytoplasm] => biotin [cytoplasm] + H+ [cytoplasm]
   Genes: VHT1 [YGR065C]

4089. coenzyme A transport
   CoA [cytoplasm] + 0.921974 prot_P38702 [cytoplasm] => CoA [mitochondrion]
   Genes: LEU5 [YHR002W]

4090. cytidine transport
   cytidine [extracellular] + H+ [extracellular] + 1.31701 prot_P31381 [cytoplasm] => cytidine [cytoplasm] + H+ [cytoplasm]
   Genes: FUN26 [YAL022C]

4091. cytosine transport
   cytosine [extracellular] + H+ [extracellular] + 1.31439 prot_P17064 [cytoplasm] => cytosine [cytoplasm] + H+ [cytoplasm]
   Genes: FCY2 [YER056C]

4092. cytosine transport
   cytosine [extracellular] + H+ [extracellular] + 1.31098 prot_P40039 [cytoplasm] => cytosine [cytoplasm] + H+ [cytoplasm]
   Genes: FCY21 [YER060W]

4093. cytosine transport
   cytosine [extracellular] + H+ [extracellular] + 1.29465 prot_Q12119 [cytoplasm] => cytosine [cytoplasm] + H+ [cytoplasm]
   Genes: FCY22 [YER060W-A]

4094. cytosine transport
   cytosine [extracellular] + H+ [extracellular] + 1.45768 prot_P53099 [cytoplasm] => cytosine [cytoplasm] + H+ [cytoplasm]
   Genes: TPN1 [YGL186C]

4095. D-galactose transport
   D-galactose [extracellular] + H+ [extracellular] + 1.36996 prot_P43581 [cytoplasm] => D-galactose [cytoplasm] + H+ [cytoplasm]
   Genes: HXT10 [YFL011W]

4096. Probable metabolite transport protein YBR241C
   D-galactose [cytoplasm] + 1.20881 prot_P38142 [cytoplasm] => D-galactose [vacuole]
   Genes: VVS1 [YBR241C]

4097. Probable metabolite transport protein YBR241C (reversible)
   D-galactose [vacuole] + 1.20881 prot_P38142 [cytoplasm] => D-galactose [cytoplasm]
   Genes: VVS1 [YBR241C]

4098. D-galactose transport
   D-galactose [extracellular] + H+ [extracellular] + 1.41956 prot_P40885 [cytoplasm] => D-galactose [cytoplasm] + H+ [cytoplasm]
   Genes: HXT9 [YJL219W]

4099. D-galactose transport
   D-galactose [extracellular] + H+ [extracellular] + 1.4369 prot_P13181 [cytoplasm] => D-galactose [cytoplasm] + H+ [cytoplasm]
   Genes: GAL2 [YLR081W]

4100. D-galactose transport
   D-galactose [extracellular] + H+ [extracellular] + 1.37712 prot_P42833 [cytoplasm] => D-galactose [cytoplasm] + H+ [cytoplasm]
   Genes: HXT14 [YNL318C]

4101. D-galactose transport
   D-galactose [extracellular] + H+ [extracellular] + 1.41673 prot_P54862 [cytoplasm] => D-galactose [cytoplasm] + H+ [cytoplasm]
   Genes: HXT11 [YOL156W]

4102. D-mannose transport
   D-mannose [extracellular] + H+ [extracellular] + 1.42121 prot_P54854 [cytoplasm] => D-mannose [cytoplasm] + H+ [cytoplasm]
   Genes: HXT15 [YDL245C]

4103. D-mannose transport
   D-mannose [extracellular] + H+ [extracellular] + 1.41956 prot_P40885 [cytoplasm] => D-mannose [cytoplasm] + H+ [cytoplasm]
   Genes: HXT9 [YJL219W]

4104. D-mannose transport
   D-mannose [extracellular] + H+ [extracellular] + 1.42096 prot_P47185 [cytoplasm] => D-mannose [cytoplasm] + H+ [cytoplasm]
   Genes: HXT16 [YJR158W]

4105. D-mannose transport
   D-mannose [extracellular] + H+ [extracellular] + 1.41888 prot_P53631 [cytoplasm] => D-mannose [cytoplasm] + H+ [cytoplasm]
   Genes: HXT17 [YNR072W]

4106. D-mannose transport
   D-mannose [extracellular] + H+ [extracellular] + 1.41673 prot_P54862 [cytoplasm] => D-mannose [cytoplasm] + H+ [cytoplasm]
   Genes: HXT11 [YOL156W]

4107. D-mannose transport
   D-mannose [extracellular] + H+ [extracellular] + 1.41678 prot_P39004 [cytoplasm] => D-mannose [cytoplasm] + H+ [cytoplasm]
   Genes: HXT7 [YDR342C]

4108. D-mannose transport
   D-mannose [extracellular] + H+ [extracellular] + 1.42866 prot_P32465 [cytoplasm] => D-mannose [cytoplasm] + H+ [cytoplasm]
   Genes: HXT1 [YHR094C]

4109. D-mannose transport
   D-mannose [extracellular] + H+ [extracellular] + 1.4161 prot_P39003 [cytoplasm] => D-mannose [cytoplasm] + H+ [cytoplasm]
   Genes: HXT6 [YDR343C]

4110. D-mannose transport
   D-mannose [extracellular] + H+ [extracellular] + 1.41278 prot_P32466 [cytoplasm] => D-mannose [cytoplasm] + H+ [cytoplasm]
   Genes: HXT3 [YDR345C]

4111. D-mannose transport
   D-mannose [extracellular] + H+ [extracellular] + 1.41676 prot_P39924 [cytoplasm] => D-mannose [cytoplasm] + H+ [cytoplasm]
   Genes: HXT13 [YEL069C]

4112. D-mannose transport
   D-mannose [extracellular] + H+ [extracellular] + 1.36996 prot_P43581 [cytoplasm] => D-mannose [cytoplasm] + H+ [cytoplasm]
   Genes: HXT10 [YFL011W]

4113. D-mannose transport
   D-mannose [extracellular] + H+ [extracellular] + 1.49618 prot_P38695 [cytoplasm] => D-mannose [cytoplasm] + H+ [cytoplasm]
   Genes: HXT5 [YHR096C]

4114. D-mannose transport
   D-mannose [extracellular] + H+ [extracellular] + 1.4339 prot_P40886 [cytoplasm] => D-mannose [cytoplasm] + H+ [cytoplasm]
   Genes: HXT8 [YJL214W]

4115. fadH2 transport
   FADH2 [mitochondrion] + 0.777078 prot_P40464 [cytoplasm] => FADH2 [cytoplasm]
   Genes: FLX1 [YIL134W]

4116. glutathione transport
   glutathione [extracellular] + 2.06902 prot_P40897 [cytoplasm] => glutathione [cytoplasm]
   Genes: OPT1 [YJL212C]

4117. reduced glutathione via ABC system
   ATP [cytoplasm] + glutathione [cytoplasm] + H2O [cytoplasm] + 0.0493548 prot_P39109 [cytoplasm] => ADP [cytoplasm] + glutathione [vacuole] + H+ [cytoplasm] + phosphate [cytoplasm]
   Genes: YCF1 [YDR135C]

4118. glutathione transport (reversible)
   glutathione [vacuole] + 0.0493548 prot_P39109 [cytoplasm] => glutathione [cytoplasm]
   Genes: YCF1 [YDR135C]

4119. glutathione transport
   glutathione [cytoplasm] + 0.0493548 prot_P39109 [cytoplasm] => glutathione [vacuole]
   Genes: YCF1 [YDR135C]

4120. glutathione transport (reversible)
   glutathione [vacuole] + 3.99444 prot_P14772 [cytoplasm] => glutathione [cytoplasm]
   Genes: BPT1 [YLL015W]

4121. glutathione transport
   glutathione [cytoplasm] + 3.99444 prot_P14772 [cytoplasm] => glutathione [vacuole]
   Genes: BPT1 [YLL015W]

4122. glutathione transport
   glutathione [cytoplasm] => glutathione [endoplasmic reticulum]

4123. Glutathione S-transferase 1 (EC 2.5.1.18) (GST-I)
   RX [endoplasmic reticulum] + glutathione [endoplasmic reticulum] + 0.674801 prot_P40582 [cytoplasm] => HX [endoplasmic reticulum] + R-S-glutathione [endoplasmic reticulum]
   Genes: GTT1 [YIR038C]

4124. Glutathione S-transferase 1 (EC 2.5.1.18) (GST-I) (reversible)
   HX [endoplasmic reticulum] + R-S-glutathione [endoplasmic reticulum] + 0.194946 prot_P40582 [cytoplasm] => RX [endoplasmic reticulum] + glutathione [endoplasmic reticulum]
   Genes: GTT1 [YIR038C]

4125. glutathione transport (reversible)
   glutathione [endoplasmic reticulum] => glutathione [cytoplasm]

4126. glycogen vacuolar 'transport' via autophagy
   glycogen [cytoplasm] => glycogen [vacuole]

4127. glucan 1,4-alpha-glucosidase, vacuole, EC 3.2.1.3
   glycogen [vacuole] + H2O [vacuole] + 0.052052 prot_P08019 [cytoplasm] => D-glucose [vacuole]
   Genes: SGA1 [YIL099W]

4128. GTP/GDP translocase
   GDP [mitochondrion] + GTP [cytoplasm] + H+ [cytoplasm] + 0.750113 prot_P38988 [cytoplasm] => GDP [cytoplasm] + GTP [mitochondrion] + H+ [mitochondrion]
   Genes: GGC1 [YDL198C]

4129. inositol transport
   H+ [extracellular] + myo-inositol [extracellular] + 1.43564 prot_P30605 [cytoplasm] => H+ [cytoplasm] + myo-inositol [cytoplasm]
   Genes: ITR1 [YDR497C]

4130. myo-inositol transport, cytoplasm-ER membrane
   myo-inositol [cytoplasm] => myo-inositol [endoplasmic reticulum membrane]

4131. myo-inositol transport, cytoplasm-ER membrane (reversible)
   myo-inositol [endoplasmic reticulum membrane] => myo-inositol [cytoplasm]

4132. inositol transport
   H+ [extracellular] + myo-inositol [extracellular] + 1.50655 prot_P30606 [cytoplasm] => H+ [cytoplasm] + myo-inositol [cytoplasm]
   Genes: ITR2 [YOL103W]

4133. iron (II) transport
   iron(2+) [extracellular] + 1.41807 prot_P40988 [cytoplasm] => iron(2+) [cytoplasm]
   Genes: FET4 [YMR319C]

4134. iron (II) transport
   iron(2+) [extracellular] + 9.13636 prot_P38993 [cytoplasm] => iron(2+) [cytoplasm]
   Genes: FET3 [YMR058W]

4135. isoamyl acetate transport
   isoamyl acetate [cytoplasm] => isoamyl acetate [extracellular]

4136. isobutyl acetate transport
   isobutyl acetate [cytoplasm] => isobutyl acetate [extracellular]

4137. L-aspartate transport
   H+ [vacuole] + L-aspartate [vacuole] + 1.10298 prot_P40074 [cytoplasm] => H+ [cytoplasm] + L-aspartate [cytoplasm]
   Genes: AVT6 [YER119C]

4138. L-cystine transport
   H+ [vacuole] + L-cystine [vacuole] + 0.680126 prot_P17261 [cytoplasm] => H+ [cytoplasm] + L-cystine [cytoplasm]
   Genes: ERS1 [YCR075C]

4139. L-glutamate transport
   H+ [vacuole] + L-glutamate [vacuole] + 1.10298 prot_P40074 [cytoplasm] => H+ [cytoplasm] + L-glutamate [cytoplasm]
   Genes: AVT6 [YER119C]

4140. L-lactate transport
   (S)-lactate [extracellular] + H+ [extracellular] + 1.56676 prot_P36035 [cytoplasm] => (S)-lactate [cytoplasm] + H+ [cytoplasm]
   Genes: JEN1 [YKL217W]

4141. L-lactate transport
   (S)-lactate [cytoplasm] + 1.56676 prot_P36035 [cytoplasm] => (S)-lactate [mitochondrion]
   Genes: JEN1 [YKL217W]

4142. L-lactate transport (reversible)
   (S)-lactate [mitochondrion] + 1.56676 prot_P36035 [cytoplasm] => (S)-lactate [cytoplasm]
   Genes: JEN1 [YKL217W]

4143. N,N'-diformyldityrosine transport
   N,N'-diformyldityrosine [cytoplasm] + 1.43196 prot_P38125 [cytoplasm] => N,N'-diformyldityrosine [extracellular]
   Genes: DTR1 [YBR180W]

4144. NAD transport
   NAD [cytoplasm] + 0.834711 prot_P39953 [cytoplasm] => NAD [mitochondrion]
   Genes: YEA6 [YEL006W]

4145. NAD transport
   NAD [cytoplasm] + 0.947471 prot_P40556 [cytoplasm] => NAD [mitochondrion]
   Genes: YIA6 [YIL006W]

4146. NAD transport
   dAMP [mitochondrion] + NAD [cytoplasm] + 0.947471 prot_P40556 [cytoplasm] => dAMP [cytoplasm] + NAD [mitochondrion]
   Genes: YIA6 [YIL006W]

4147. NAD transport
   AMP [mitochondrion] + NAD [cytoplasm] + 0.947471 prot_P40556 [cytoplasm] => AMP [cytoplasm] + NAD [mitochondrion]
   Genes: YIA6 [YIL006W]

4148. NAD transport
   dGMP [mitochondrion] + NAD [cytoplasm] + 0.947471 prot_P40556 [cytoplasm] => dGMP [cytoplasm] + NAD [mitochondrion]
   Genes: YIA6 [YIL006W]

4149. phenethyl acetate transport
   phenethyl acetate [cytoplasm] => phenethyl acetate [extracellular]

4150. phosphate transport
   H+ [extracellular] + phosphate [extracellular] + 1.41495 prot_P38361 [cytoplasm] => H+ [cytoplasm] + phosphate [cytoplasm]
   Genes: PHO89 [YBR296C]

4151. phosphate transport
   H+ [extracellular] + phosphate [extracellular] + 2.31572 prot_P25360 [cytoplasm] => H+ [cytoplasm] + phosphate [cytoplasm]
   Genes: PHO87 [YCR037C]

4152. phosphate transport
   H+ [extracellular] + phosphate [extracellular] + 2.20617 prot_P39535 [cytoplasm] => H+ [cytoplasm] + phosphate [cytoplasm]
   Genes: PHO90 [YJL198W]

4153. phosphate transport
   H+ [extracellular] + phosphate [extracellular] + 1.45397 prot_P25297 [cytoplasm] => H+ [cytoplasm] + phosphate [cytoplasm]
   Genes: PHO84 [YML123C]

4154. phosphate transport
   H+ [extracellular] + phosphate [extracellular] + 2.24684 prot_P27514 [cytoplasm] => H+ [cytoplasm] + phosphate [cytoplasm]
   Genes: PHO91 [YNR013C]

4155. phosphate transport (reversible)
   H+ [cytoplasm] + phosphate [cytoplasm] + 1.41495 prot_P38361 [cytoplasm] => H+ [extracellular] + phosphate [extracellular]
   Genes: PHO89 [YBR296C]

4156. phosphate transport (reversible)
   H+ [cytoplasm] + phosphate [cytoplasm] + 2.31572 prot_P25360 [cytoplasm] => H+ [extracellular] + phosphate [extracellular]
   Genes: PHO87 [YCR037C]

4157. phosphate transport (reversible)
   H+ [cytoplasm] + phosphate [cytoplasm] + 2.20617 prot_P39535 [cytoplasm] => H+ [extracellular] + phosphate [extracellular]
   Genes: PHO90 [YJL198W]

4158. phosphate transport (reversible)
   H+ [cytoplasm] + phosphate [cytoplasm] + 1.45397 prot_P25297 [cytoplasm] => H+ [extracellular] + phosphate [extracellular]
   Genes: PHO84 [YML123C]

4159. phosphate transport (reversible)
   H+ [cytoplasm] + phosphate [cytoplasm] + 2.24684 prot_P27514 [cytoplasm] => H+ [extracellular] + phosphate [extracellular]
   Genes: PHO91 [YNR013C]

4160. phosphate transport
   H+ [cytoplasm] + phosphate [cytoplasm] + 0.757182 prot_P40035 [cytoplasm] => H+ [mitochondrion] + phosphate [mitochondrion]
   Genes: PIC2 [YER053C]

4161. phosphate transport
   H+ [cytoplasm] + phosphate [cytoplasm] + 0.741012 prot_P23641 [cytoplasm] => H+ [mitochondrion] + phosphate [mitochondrion]
   Genes: MIR1 [YJR077C]

4162. S-adenosyl-L-methionine transport
   H+ [extracellular] + S-adenosyl-L-methionine [extracellular] + 1.45334 prot_Q08986 [cytoplasm] => H+ [cytoplasm] + S-adenosyl-L-methionine [cytoplasm]
   Genes: SAM3 [YPL274W]

4163. S-methylmethionine permease
   H+ [extracellular] + S-methyl-L-methionine [extracellular] + 1.45027 prot_Q12372 [cytoplasm] => H+ [cytoplasm] + S-methyl-L-methionine [cytoplasm]
   Genes: MMP1 [YLL061W]

4164. sodium proton antiporter
   H+ [extracellular] + sodium [cytoplasm] + 1.58419 prot_Q04121 [cytoplasm] => H+ [cytoplasm] + sodium [extracellular]
   Genes: NHX1 [YDR456W]

4165. sodium proton antiporter
   H+ [extracellular] + sodium [cytoplasm] + 2.46994 prot_Q99271 [cytoplasm] => H+ [cytoplasm] + sodium [extracellular]
   Genes: NHA1 [YLR138W]

4166. sodium proton antiporter (reversible)
   H+ [cytoplasm] + sodium [extracellular] + 1.58419 prot_Q04121 [cytoplasm] => H+ [extracellular] + sodium [cytoplasm]
   Genes: NHX1 [YDR456W]

4167. sodium proton antiporter (reversible)
   H+ [cytoplasm] + sodium [extracellular] + 2.46994 prot_Q99271 [cytoplasm] => H+ [extracellular] + sodium [cytoplasm]
   Genes: NHA1 [YLR138W]

4168. sulfate uniport
   sulphate [extracellular] + 2.16692 prot_P38359 [cytoplasm] => sulphate [cytoplasm]
   Genes: SUL1 [YBR294W]

4169. Putative sulfate transporter YPR003C
   sulphate [cytoplasm] + 1.88311 prot_P53394 [cytoplasm] => sulphate [endoplasmic reticulum]
   Genes: YPR003C

4170. Putative sulfate transporter YPR003C (reversible)
   sulphate [endoplasmic reticulum] + 1.88311 prot_P53394 [cytoplasm] => sulphate [cytoplasm]
   Genes: YPR003C

4171. sulfate uniport
   sulphate [extracellular] + 2.25047 prot_Q12325 [cytoplasm] => sulphate [cytoplasm]
   Genes: SUL2 [YLR092W]

4172. thiamine diphosphate transport
   TDP [cytoplasm] + 0.793519 prot_P53257 [cytoplasm] => TDP [mitochondrion]
   Genes: TPC1 [YGR096W]

4173. UDPgalactose transport
   UDP-D-galactose [cytoplasm] + 0.859869 prot_Q12520 [cytoplasm] => UDP-D-galactose [Golgi]
   Genes: HUT1 [YPL244C]

4174. uracil transport
   H+ [extracellular] + uracil [extracellular] + 1.62005 prot_P05316 [cytoplasm] => H+ [cytoplasm] + uracil [cytoplasm]
   Genes: FUR4 [YBR021W]

4175. uridine transport
   H+ [extracellular] + uridine [extracellular] + 1.62974 prot_P38196 [cytoplasm] => H+ [cytoplasm] + uridine [cytoplasm]
   Genes: FUI1 [YBL042C]

4176. UTP/UMP antiport
   2 H+ [cytoplasm] + UMP [mitochondrion] + UTP [cytoplasm] + 0.950813 prot_P38127 [cytoplasm] => 2 H+ [mitochondrion] + UMP [cytoplasm] + UTP [mitochondrion]
   Genes: RIM2 [YBR192W]

4177. water diffusion
   H2O [extracellular] <=> H2O [cytoplasm]
   Genes: AQY2 [YLL052C] or AQY1 [YPR192W]

4178. ADP transport
   ADP [cytoplasm] => ADP [nucleus]

4179. ADP transport (reversible)
   ADP [nucleus] => ADP [cytoplasm]

4180. ADP transport
   ADP [cytoplasm] => ADP [endoplasmic reticulum]

4181. ADP transport (reversible)
   ADP [endoplasmic reticulum] => ADP [cytoplasm]

4182. AMP transport
   AMP [nucleus] => AMP [cytoplasm]

4183. AMP transport (reversible)
   AMP [cytoplasm] => AMP [nucleus]

4184. ATP diffusion
   ATP [cytoplasm] <=> ATP [nucleus]

4185. ATP transport
   ATP [cytoplasm] => ATP [endoplasmic reticulum]

4186. ATP transport (reversible)
   ATP [endoplasmic reticulum] => ATP [cytoplasm]

4187. CO2 transport
   CO2 [cytoplasm] => CO2 [endoplasmic reticulum]

4188. CO2 transport (reversible)
   CO2 [endoplasmic reticulum] => CO2 [cytoplasm]

4189. CO2 transport
   CO2 [nucleus] => CO2 [cytoplasm]

4190. CO2 transport (reversible)
   CO2 [cytoplasm] => CO2 [nucleus]

4191. CO2 transport
   CO2 [cytoplasm] => CO2 [peroxisome]

4192. CO2 transport (reversible)
   CO2 [peroxisome] => CO2 [cytoplasm]

4193. CO2 transport
   CO2 [cytoplasm] => CO2 [mitochondrion]

4194. CO2 transport (reversible)
   CO2 [mitochondrion] => CO2 [cytoplasm]

4195. CO2 transport
   CO2 [cytoplasm] => CO2 [extracellular]

4196. CO2 transport (reversible)
   CO2 [extracellular] => CO2 [cytoplasm]

4197. coenzyme A transport
   CoA [cytoplasm] => CoA [endoplasmic reticulum]

4198. coenzyme A transport (reversible)
   CoA [endoplasmic reticulum] => CoA [cytoplasm]

4199. coenzyme A transport
   CoA [cytoplasm] => CoA [nucleus]

4200. coenzyme A transport (reversible)
   CoA [nucleus] => CoA [cytoplasm]

4201. coenzyme A transport
   CoA [peroxisome] => CoA [cytoplasm]

4202. coenzyme A transport (reversible)
   CoA [cytoplasm] => CoA [peroxisome]

4203. deamino-NAD+ diffusion
   deamido-NAD(+) [cytoplasm] <=> deamido-NAD(+) [nucleus]

4204. deoxyadenosine transport
   2'-deoxyadenosine [extracellular] => 2'-deoxyadenosine [cytoplasm]

4205. deoxycytidine transport
   deoxycytidine [extracellular] => deoxycytidine [cytoplasm]

4206. deoxyguanosine transport
   2'-deoxyguanosine [extracellular] => 2'-deoxyguanosine [cytoplasm]

4207. deoxyinosine transport
   2'-deoxyinosine [extracellular] => 2'-deoxyinosine [cytoplasm]

4208. deoxyuridine transport
   2'-deoxyuridine [extracellular] + 1.62974 prot_P38196 [cytoplasm] => 2'-deoxyuridine [cytoplasm]
   Genes: FUI1 [YBL042C]

4209. diphosphate transport
   diphosphate [cytoplasm] => diphosphate [peroxisome]

4210. diphosphate transport (reversible)
   diphosphate [peroxisome] => diphosphate [cytoplasm]

4211. dUDP diffusion
   dUDP [cytoplasm] <=> dUDP [nucleus]

4212. GDP transport
   GDP [Golgi] => GDP [cytoplasm]

4213. GDP transport (reversible)
   GDP [cytoplasm] => GDP [Golgi]

4214. GDP transport
   GDP [cytoplasm] => GDP [nucleus]

4215. GDP transport (reversible)
   GDP [nucleus] => GDP [cytoplasm]

4216. guanosine transport
   guanosine [extracellular] => guanosine [cytoplasm]

4217. guanosine transport
   guanosine [cytoplasm] => guanosine [mitochondrion]

4218. guanosine phosphorylase, EC 2.4.2.1
   guanosine [mitochondrion] + phosphate [mitochondrion] + 0.0107036 prot_Q05788 [cytoplasm] => alpha-D-ribose 1-phosphate(2-) [mitochondrion] + guanine [mitochondrion]
   Genes: PNP1 [YLR209C]

4219. guanosine phosphorylase (reversible), EC 2.4.2.1
   alpha-D-ribose 1-phosphate(2-) [mitochondrion] + guanine [mitochondrion] + 0.0593442 prot_Q05788 [cytoplasm] => guanosine [mitochondrion] + phosphate [mitochondrion]
   Genes: PNP1 [YLR209C]

4220. guanine transport (reversible)
   guanine [mitochondrion] => guanine [cytoplasm]

4221. guanine transport (reversible)
   guanine [cytoplasm] + H+ [cytoplasm] + 1.31439 prot_P17064 [cytoplasm] => guanine [extracellular] + H+ [extracellular]
   Genes: FCY2 [YER056C]

4222. guanine transport
   guanine [extracellular] + H+ [extracellular] + 1.31439 prot_P17064 [cytoplasm] => guanine [cytoplasm] + H+ [cytoplasm]
   Genes: FCY2 [YER056C]

4223. guanine transport (reversible)
   guanine [cytoplasm] + H+ [cytoplasm] + 1.31098 prot_P40039 [cytoplasm] => guanine [extracellular] + H+ [extracellular]
   Genes: FCY21 [YER060W]

4224. guanine transport
   guanine [extracellular] + H+ [extracellular] + 1.31098 prot_P40039 [cytoplasm] => guanine [cytoplasm] + H+ [cytoplasm]
   Genes: FCY21 [YER060W]

4225. guanine transport (reversible)
   guanine [cytoplasm] + H+ [cytoplasm] + 1.29465 prot_Q12119 [cytoplasm] => guanine [extracellular] + H+ [extracellular]
   Genes: FCY22 [YER060W-A]

4226. guanine transport
   guanine [extracellular] + H+ [extracellular] + 1.29465 prot_Q12119 [cytoplasm] => guanine [cytoplasm] + H+ [cytoplasm]
   Genes: FCY22 [YER060W-A]

4227. guanine transport
   guanine [cytoplasm] => guanine [mitochondrion]

4228. H+ diffusion
   H+ [extracellular] => H+ [cytoplasm]

4229. H+ diffusion
   H+ [cytoplasm] <=> H+ [endoplasmic reticulum]

4230. H+ diffusion
   H+ [cytoplasm] <=> H+ [Golgi]

4231. H+ diffusion
   H+ [cytoplasm] <=> H+ [lipid particle]

4232. H+ diffusion
   H+ [cytoplasm] <=> H+ [nucleus]

4233. H+ diffusion
   H+ [cytoplasm] <=> H+ [peroxisome]

4234. H+ diffusion
   H+ [cytoplasm] <=> H+ [vacuole]

4235. hydrogen peroxide transport
   hydrogen peroxide [cytoplasm] => hydrogen peroxide [nucleus]

4236. hydrogen peroxide transport (reversible)
   hydrogen peroxide [nucleus] => hydrogen peroxide [cytoplasm]

4237. inosine transport
   inosine [extracellular] => inosine [cytoplasm]

4238. NADPH transport
   NADPH [cytoplasm] => NADPH [endoplasmic reticulum]

4239. NADPH transport (reversible)
   NADPH [endoplasmic reticulum] => NADPH [cytoplasm]

4240. NH3 transport
   ammonium [cytoplasm] => ammonium [mitochondrion]

4241. NH3 transport (reversible)
   ammonium [mitochondrion] => ammonium [cytoplasm]

4242. NMN transport
   NMN [extracellular] => NMN [cytoplasm]

4243. O2 transport
   oxygen [cytoplasm] => oxygen [endoplasmic reticulum]

4244. O2 transport (reversible)
   oxygen [endoplasmic reticulum] => oxygen [cytoplasm]

4245. O2 transport
   oxygen [cytoplasm] => oxygen [mitochondrion]

4246. O2 transport (reversible)
   oxygen [mitochondrion] => oxygen [cytoplasm]

4247. O2 transport
   oxygen [extracellular] => oxygen [cytoplasm]

4248. O2 transport (reversible)
   oxygen [cytoplasm] => oxygen [extracellular]